One subsystem of NCI_H23_Zielinski_2017_core (PhysiCelldFBA/dfba_sbml_models), a genome-scale metabolic model of Homo sapiens: 4 reactions and 2 genes.
The model file names no subsystems; reactions are grouped by the subsystem or pathway that their identifiers have in BiGG, VMH, KEGG or MetaCyc, so a group may be only a fragment of its pathway.

1. palmitoyl-CoA desaturase (n-C16:0CoA -> n-C16:1CoA)
   H+ + NADH + O2 + Palmitoyl-CoA (n-C16:0CoA) → 2 H2O + Hexadecenoyl-CoA (n-C16:1CoA) + NAD+  (cytosol)
   Genes: SCD

2. fatty-acyl-CoA synthase (n-C18:0CoA), EC 2.3.1.86
   3 H+ + Malonyl-CoA + 2 NADPH + Palmitoyl-CoA (n-C16:0CoA) → CO2 + CoA + H2O + 2 NADP+ + Stearoyl-CoA (n-C18:0CoA)  (cytosol)
   Genes: FASN

3. stearoyl-CoA desaturase (n-C18:0CoA -> n-C18:1CoA)
   H+ + NADH + O2 + Stearoyl-CoA (n-C18:0CoA) → 2 H2O + NAD+ + Octadecenoyl-CoA (n-C18:1CoA)  (cytosol)
   Genes: SCD

4. b-ketoacyl synthetase (palmitate, n-C16:0), EC 2.3.1.41, 2.3.1.85
   Acetyl-CoA + 20 H+ + 7 Malonyl-CoA + 14 NADPH → 7 CO2 + 8 CoA + 6 H2O + Hexadecanoate (n-C16:0) + 14 NADP+  (cytosol)
   Genes: FASN

Genes: SCD, FASN

Subsystem: Fatty acid elongation